One subsystem of Path2Models BMID000000141020, a genome-scale metabolic model of Clostridium clariflavum (strain DSM 19732 / NBRC 101661 / EBR45): 11 reactions and 9 genes.
The model assigns no subsystems; reactions are grouped by the KEGG pathway of their KEGG reaction, so a group may be only a fragment of its pathway. Arrows are two-way because the pipeline did not curate directions.

1. Biotinyl-5'-AMP:apo-[carboxylase] ligase (AMP-forming), EC 6.3.4.10, 6.3.4.11, 6.3.4.15, 6.3.4.9
   H(+) + AMP + Holo-[carboxylase] ⇌ biotinyl-5'-AMP + Apo-[carboxylase]  (intracellular)
   Genes: Clocl_4039

2. biotin:CoA ligase (AMP-forming), EC 6.2.1.11, 6.3.4.10, 6.3.4.11, 6.3.4.15, 6.3.4.9
   H(+) + ATP + biotin ⇌ diphosphate(3-) + biotinyl-5'-AMP  (intracellular)
   Genes: Clocl_4039

3. dethiobiotin:sulfur sulfurtransferase, EC 2.8.1.6
   2 H(+) + dethiobiotin(1-) + 2 S-adenosyl-L-methionine + 2 e(-) + a sulfur acceptor ⇌ biotin + 2 5'-deoxyadenosine + 2 L-methionine zwitterion  (intracellular)
   Genes: Clocl_0758 or Clocl_1572

4. 3-hydroxyglutaryl-[acp]-methyl-ester:NADP+ oxidoreductase, EC 1.1.1.100
   H(+) + NADPH + 3-Ketoglutaryl-[acp] methyl ester ⇌ NADP(+) + 3-Hydroxyglutaryl-[acp] methyl ester  (intracellular)
   Genes: Clocl_1010 or Clocl_1027 or Clocl_2378

5. 3-hydroxyglutaryl-[acp]-methyl-ester hydro-lyase, EC 4.2.1.59
   H2O + Enoylglutaryl-[acp] methyl ester ⇌ 3-Hydroxyglutaryl-[acp] methyl ester  (intracellular)
   Genes: Clocl_0318

6. 3-hydroxypimeloyl-[acp]-methyl-ester:NADP+ oxidoreductase, EC 1.1.1.100
   H(+) + NADPH + 3-Ketopimeloyl-[acp] methyl ester ⇌ NADP(+) + 3-Hydroxypimeloyl-[acp] methyl ester  (intracellular)
   Genes: Clocl_1010 or Clocl_1027 or Clocl_2378

7. 3-hydroxypimeloyl-[acp]-methyl-ester hydro-lyase, EC 4.2.1.59
   H2O + Enoylpimeloyl-[acp] methyl ester ⇌ 3-Hydroxypimeloyl-[acp] methyl ester  (intracellular)
   Genes: Clocl_0318

8. S-Adenosyl-L-methionine:8-amino-7-oxononanoate aminotransferase, EC 2.6.1.62
   8-amino-7-oxononanoic acid zwitterion + S-adenosyl-L-methionine ⇌ 7,8-diaminononanoate cation + S-adenosyl-4-methylthio-2-oxobutanoate  (intracellular)
   Genes: MetaCyc_GI2T_490_MONOMER

9. 7,8-Diaminononanoate:carbon-dioxide cyclo-ligase, EC 6.3.3.3
   3 H(+) + dethiobiotin(1-) + ADP + phosphate ⇌ 7,8-diaminononanoate cation + CO(2) + ATP  (intracellular)

10. glutaryl-[acp]-methyl-ester:malonyl-[acyl-carrier protein] C-acyltransferase (decarboxylating), EC 2.3.1.179, 2.3.1.41
   CO(2) + holo-[acyl-carrier protein] + 3-Ketopimeloyl-[acp] methyl ester ⇌ carboxyacetyl-[acyl-carrier protein] + Glutaryl-[acp] methyl ester  (intracellular)
   Genes: Clocl_2376

11. malonyl-[acyl-carrier protein]-methyl-ester:malonyl-[acyl-carrier protein] C-acyltransferase, EC 2.3.1.179, 2.3.1.41
   CO(2) + holo-[acyl-carrier protein] + 3-Ketoglutaryl-[acp] methyl ester ⇌ carboxyacetyl-[acyl-carrier protein] + Malonyl-[acp] methyl ester  (intracellular)
   Genes: Clocl_2376

Subsystem: Biotin metabolism